Pathway: Citrate cycle (TCA cycle) - Clostridium tetani E88
KEGG pathway ctc00020
Organism: Clostridium tetani E88 (Prokaryotes > Bacteria > Clostridia > Clostridium)
Projected from a reference pathway through KEGG orthologs, so not all of it need apply to this organism.
Class: Metabolism > Carbohydrate metabolism

## Reactions
  Enzyme N6-(dihydrolipoyl)lysine <=> Enzyme N6-(lipoyl)lysine. Enzyme N6-(dihydrolipoyl)lysine + NAD+ <=> Enzyme N6-(lipoyl)lysine + NADH + H+ (R07618, EC 1.8.1.4). Catalysed by dihydrolipoyl dehydrogenase: CTC_02047.
  Fumarate <=> (S)-Malate. (S)-Malate <=> Fumarate + H2O (R01082, EC 4.2.1.2). Catalysed by fumarate hydratase subunit alpha: CTC_02562; fumarate hydratase subunit beta: CTC_02561.
  Pyruvate <=> Acetyl-CoA. 2 Reduced ferredoxin + Acetyl-CoA + CO2 + 2 H+ <=> 2 Oxidized ferredoxin + Pyruvate + CoA (R01196, EC 1.2.7.1). Catalysed by pyruvate ferredoxin oxidoreductase alpha subunit: porA (CTC_02526); pyruvate ferredoxin oxidoreductase beta subunit: porB (CTC_02525); pyruvate ferredoxin oxidoreductase delta subunit: porD (CTC_02527); pyruvate ferredoxin oxidoreductase gamma subunit: porC (CTC_02528); pyruvate-ferredoxin/flavodoxin oxidoreductase: CTC_01159, CTC_01741.
  Pyruvate => Oxaloacetate. ATP + Pyruvate + HCO3- <=> ADP + Orthophosphate + Oxaloacetate (R00344, EC 6.4.1.1). Catalysed by pyruvate carboxylase: CTC_02224.

## Modules complete in this genome
  Pyruvate oxidation, pyruvate => acetyl-CoA (M00307)
